One subsystem of AGORA2 Ralstonia pickettii 12J, a genome-scale metabolic model of Ralstonia pickettii 12J, version 2.01: 12 reactions and 26 genes.

1. R-3-R-3-Hydroxybutanoyloxy-butanoate hydroxybutanoylhydrolase
   (R)-3-((R)-3-Hydroxybutanoyloxy)butanoate + H2O ⇌ 2 (R)-3-hydroxybutyrate + H+  (cytosol)
   Genes: RPIC_RS06005
   MetaNetX MNXR6261

2. (R)-3-Hydroxybutanoate:NAD+ oxidoreductase, EC 1.1.1.30
   (R)-3-hydroxybutyrate + NAD+ ⇌ Acetoacetate + H+ + NADH  (cytosol)
   Genes: RPIC_RS09745 or RPIC_RS21145 or RPIC_RS18515
   MetaNetX MNXR943

3. Acetyl-CoA:acetoacetyl-CoA transferase, reversible, EC 2.8.3.8
   Acetoacetyl-CoA + Acetate ⇌ Acetoacetate + Acetyl-CoA  (cytosol)
   Genes: RPIC_RS01695 and unknown gene
   MetaNetX MNXR340

4. acetoin dehydrogenase complex, EC 2.3.1.190
   (R)-Acetoin + CoA + NAD+ ⇌ Acetaldehyde + Acetyl-CoA + H+ + NADH  (cytosol)
   Genes: RPIC_RS22950 and RPIC_RS22945 and unknown gene and RPIC_RS22955
   MetaNetX MNXR9077

5. Acetyl-CoA:butyrate-CoA transferase, reversible, EC 2.8.3.8
   Acetate + Butanoyl-CoA ⇌ Acetyl-CoA + Butyrate  (cytosol)
   Genes: unknown gene and RPIC_RS01695
   MetaNetX MNXR980

6. acyl-CoA dehydrogenase (hexanoyl-CoA), EC 1.3.8.1
   H+ + trans-Hex-2-enoyl-CoA + NADH ⇌ Hexanoyl-CoA (n-C6:0CoA) + NAD+  (cytosol)
   Genes: RPIC_RS24335
   MetaNetX MNXR413

7. Hydroxymethylglutaryl-CoA lyase, EC 4.1.3.4
   Hydroxymethylglutaryl-CoA → Acetoacetate + Acetyl-CoA  (cytosol)
   Genes: RPIC_RS00545 or RPIC_RS06835 or RPIC_RS10150
   MetaNetX MNXR2984

8. acetoacetyl-CoA reductase reversible
   Acetoacetyl-CoA + H+ + NADPH → (S)-3-hydroxybutanoyl-CoA(4-) + NADP+  (cytosol)
   Genes: RPIC_RS00435

9. (S)-3-Hydroxybutanoyl-coa[c] 3-epimerase, EC 5.1.2.3
   (S)-3-hydroxybutanoyl-CoA(4-) ⇌ (R)-3-hydroxybutanoyl-CoA(4-)  (cytosol)
   Genes: RPIC_RS24345 or RPIC_RS07165
   MetaNetX MNXR6494

10. succinate-semialdehyde dehydrogenase (NADP), reversible, EC 1.2.1.16
   H2O + NADP+ + Succinic semialdehyde ⇌ 2 H+ + NADPH + Succinate  (cytosol)
   Genes: RPIC_RS21380 or RPIC_RS03205
   MetaNetX MNXR4910

11. acyl-CoA dehydrogenase (butanoyl-CoA), EC 1.3.8.1
   crotonoyl-CoA(4-) + H+ + NADH ⇌ Butanoyl-CoA + NAD+  (cytosol)
   Genes: RPIC_RS24335 or (RPIC_RS00495 or RPIC_RS00595 or RPIC_RS19025 or RPIC_RS22460 or RPIC_RS00620 or RPIC_RS12965 or RPIC_RS19675 or RPIC_RS02050)
   MetaNetX MNXR410

12. acyl-CoA dehydrogenase (butanoyl-CoA)
   Butanoyl-CoA + FAD → crotonoyl-CoA(4-) + FADH2  (cytosol)
   Genes: RPIC_RS10700 or RPIC_RS00620 or RPIC_RS00595

Genes: RPIC_RS06005, RPIC_RS24345, RPIC_RS07165, RPIC_RS01695, RPIC_RS24335, RPIC_RS00495, RPIC_RS00595, RPIC_RS19025, RPIC_RS22460, RPIC_RS00620, RPIC_RS12965, RPIC_RS19675, RPIC_RS02050, RPIC_RS10700, RPIC_RS22950, RPIC_RS22945, RPIC_RS22955, RPIC_RS09745, RPIC_RS21145, RPIC_RS18515, RPIC_RS00545, RPIC_RS06835, RPIC_RS10150, RPIC_RS00435, RPIC_RS21380, RPIC_RS03205

Subsystem: Butanoate metabolism